Fluorobenzoate degradation in Legionella pneumophila subsp. pneumophila
Subsystem of 91891.57 (emmamglass/PATHGENN), a genome-scale metabolic model of Legionella pneumophila subsp. pneumophila. It holds 4 reactions and 9 genes.
The model file names no subsystems; reactions are grouped by the subsystem or pathway that their identifiers have in BiGG, VMH, KEGG or MetaCyc, so a group may be only a fragment of its pathway.
Identifiers like shy:SHJG_0832 are KEGG genes, often of other species, which seem to stand in for this genome's matching genes.

1. 3,5-dibromo-4-hydroxybenzamide hydro-lyase (nitrile-forming) (rxn07594_c), EC 4.2.1.84
   Bromoxynil + H2O <=> 3,5-Dibromo-4-hydroxybenzamide  (cytosol)
   Genes: shy:SHJG_0832 or htq:FRZ44_50700 or bgo:BM43_3445

2. 5-fluoromuconolactone lactonohydrolase (rxn07908_c), EC 3.1.1.45
   5-Fluoromuconolactone + H2O <=> F- + 2 H+ + Maleylacetate  (cytosol)
   Genes: srub:C2R22_03425 or aba:Acid345_2787 or lpp:lpp1605 or eame:GXP68_19990 or xba:C7S18_18470

3. 4-fluoromuconolactone lactonohydrolase (rxn07909_c), EC 3.1.1.45
   4-Fluoromuconolactone + H2O <=> 2 H+ + F- + Maleylacetate  (cytosol)
   Genes: srub:C2R22_03425 or aba:Acid345_2787 or lpp:lpp1605 or eame:GXP68_19990 or xba:C7S18_18470

4. 4-fluoromuconolactone lyase (decyclizing) (rxn07904_c), EC 5.5.1.1
   4-Fluoromuconolactone => 3-Fluoro-cis,cis-muconate + H+  (cytosol)
   Genes: cuh:BJN34_37385

Genes: shy:SHJG_0832, htq:FRZ44_50700, bgo:BM43_3445, srub:C2R22_03425, aba:Acid345_2787, lpp:lpp1605, eame:GXP68_19990, xba:C7S18_18470, cuh:BJN34_37385